A KEGG organism pathway
Organism: Bacillus cereus AH820 (Prokaryotes > Bacteria > Bacilli > Bacillus)
Derived from the reference map by orthology, which does not show that the pathway is active here.

Genes:
* secY1 (BCAH820_0142): preprotein translocase, SecY subunit [K03076]
* secY2 (BCAH820_2742): preprotein translocase, SecY subunit [K03076]
* secE (BCAH820_0105): preprotein translocase, SecE subunit [K03073]
* secG (BCAH820_5216): preprotein translocase, SecG subunit [K03075]
* secDF (BCAH820_4491): protein-export membrane protein SecDF [K12257]
* yajC (BCAH820_4496): preprotein translocase, YajC subunit [K03210]
* spoIIIJ1 (BCAH820_5131): stage III sporulation protein J [K03217]
* spoIIIJ2 (BCAH820_5596): stage III sporulation protein J [K03217]
* secA1 (BCAH820_0971): preprotein translocase, SecA subunit [K03070; EC 7.4.2.8]
* secA2 (BCAH820_5277): preprotein translocase, SecA subunit [K03070; EC 7.4.2.8]
* ffH (BCAH820_3859): signal recognition particle protein [K03106; EC 3.6.5.4]
* srpB (BCAH820_5599): Bacterial signal recognition particle RNA [K01983]
* ftsY (BCAH820_3861): signal recognition particle-docking protein FtsY [K03110]
* BCAH820_0349: anion-transporting ATPase family protein [K01551; EC 7.3.2.7, 7.3.-.-]
* BCAH820_B0306: arsenical pump-driving ATPase [K01551; EC 7.3.2.7, 7.3.-.-]
* BCAH820_2269: twin-arginine translocation protein, TatA/E family [K03116]
* BCAH820_2270: TatCD protein [K03118]
* sipS1 (BCAH820_0459): signal peptidase I S [K03100; EC 3.4.21.89]
* sipT (BCAH820_1218): signal peptidase I [K03100; EC 3.4.21.89]
* lepB (BCAH820_3092): signal peptidase I [K03100; EC 3.4.21.89]
* sipU (BCAH820_3104): Signal peptidase I U [K03100; EC 3.4.21.89]
* sipS2 (BCAH820_3852): signal peptidase I S [K03100; EC 3.4.21.89]
* lspA (BCAH820_3907): signal peptidase II [K03101; EC 3.4.23.36]
* sipW (BCAH820_1367): signal peptidase I [K13280; EC 3.4.21.89]

Name of this pathway: Protein export - Bacillus cereus AH820
KEGG pathway bcu03060
Class: Genetic Information Processing > Folding, sorting and degradation
